Cardiolipin Biosynthesis CL(a-13:0/i-19:0/i-19:0/a-13:0)[rac] (SMP0468441)

Organism: Homo sapiens
Category: Metabolite Pathway / Metabolic

Description
Cardiolipin (CL) is an important component of the inner mitochondrial membrane where it constitutes about 20% of the total lipid composition. It is essential for the optimal function of numerous enzymes that are involved in mitochondrial energy metabolism (Wikipedia). Cardiolipin biosynthesis occurs mainly in the mitochondria, but there also exists an alternative synthesis route for CDP-diacylglycerol that takes place in the endoplasmic reticulum. This second route may supplement this pathway. All membrane-localized enzymes are coloured dark green in the image. First, dihydroxyacetone phosphate (or glycerone phosphate) from glycolysis is used by the cytosolic enzyme glycerol-3-phosphate dehydrogenase [NAD(+)] to synthesize sn-glycerol 3-phosphate. Second, the mitochondrial outer membrane enzyme glycerol-3-phosphate acyltransferase esterifies an acyl-group to the sn-1 position of sn-glycerol 3-phosphate to form 1-acyl-sn-glycerol 3-phosphate (lysophosphatidic acid or LPA). Third, the enzyme 1-acyl-sn-glycerol-3-phosphate acyltransferase converts LPA into phosphatidic acid (PA or 1,2-diacyl-sn-glycerol 3-phosphate) by esterifying an acyl-group to the sn-2 position of the glycerol backbone. PA is then transferred to the inner mitochondrial membrane to continue cardiolipin synthesis. Fourth, magnesium-dependent phosphatidate cytidylyltransferase catalyzes the conversion of PA into CDP-diacylglycerol. Fifth, CDP-diacylglycerol--glycerol-3-phosphate 3-phosphatidyltransferase synthesizes phosphatidylglycerophosphate (PGP). Sixth, phosphatidylglycerophosphatase and protein-tyrosine phosphatase dephosphorylates PGP to form phosphatidylglycerol (PG). Last, cardiolipin synthase catalyzes the synthesis of cardiolipin by transferring a phosphatidyl group from a second CDP-diacylglycerol to PG. It requires a divalent metal cation cofactor.

References
PMID 16678169, PMID 21173190, PMID 22409430, PMID 16460752, PMID 24549054, PMID 7772607, PMID 14702039, PMID 17974005